One subsystem of E. coli iJR904 (bioasp/meneco-pp), a genome-scale metabolic model of an organism or community that the file does not name: 4 reactions.
The model file names no subsystems; reactions are grouped by the subsystem or pathway that their identifiers have in BiGG, VMH, KEGG or MetaCyc, so a group may be only a fragment of its pathway.

reaction | equation | compartment | EC | gene rule | PMID
CYTDt2rpp | Cytidine [periplasm] + H+ [periplasm] <=> H+ [cytosol] + Cytidine [cytosol] | several | - | - | -
THMDt2rpp | H+ [periplasm] + Thymidine C10H14N2O5 [periplasm] <=> Thymidine C10H14N2O5 [cytosol] + H+ [cytosol] | several | - | - | -
URAt2rpp | H+ [periplasm] + Uracil [periplasm] <=> H+ [cytosol] + Uracil [cytosol] | several | - | - | -
URIt2rpp | H+ [periplasm] + Uridine [periplasm] <=> H+ [cytosol] + Uridine [cytosol] | several | - | - | -

Subsystem: Transport, periplasmatic